Starch and sucrose metabolism in Escherichia coli DEC4F
Subsystem of AGORA2 Escherichia coli DEC4F, a genome-scale metabolic model of Escherichia coli DEC4F, version 2.01. It holds 26 reactions and 27 genes.

1. 1,4-beta-D-Glucan glucohydrolase, EC 3.2.1.21
   cellobiose + H2O -> 2 D-glucose  (cytosol)
   Genes: WP_000871478.1
   MetaNetX MNXR6106

2. beta-glucosidase (methyl-alpha-D-glucoside), EC 3.2.1.21
   H2O + alpha-Methyl-D-glucoside <-> D-glucose + methanol  (cytosol)
   Genes: WP_000871478.1
   MetaNetX MNXR94312

3. beta-glucosidase, EC 3.2.1.21
   H2O + beta-Methylglucoside <-> D-glucose + methanol  (cytosol)
   Genes: WP_000871478.1
   MetaNetX MNXR94313

4. Maltose phosphorylase, EC 2.4.1.8
   Maltose + phosphate <-> beta D-Glucose 1-phosphate + D-glucose  (cytosol)
   Genes: BC56_RS15900 and BC56_RS15900
   MetaNetX MNXR93724

5. alpha,alpha-Trehalose:orthophosphate beta-D-glucosyltransferase, EC 2.4.1.64
   phosphate + Trehalose <-> beta D-Glucose 1-phosphate + D-glucose  (cytosol)
   Genes: BC56_RS15900 and BC56_RS15900
   MetaNetX MNXR93767

6. Sucrose:sucrose 1F-beta-D-fructosyltransferase
   2 Sucrose <-> 1F-beta-D-Fructosylsucrose + D-glucose  (cytosol)
   Genes: BC56_RS20065 or WP_001301736.1

7. beta-glucoside kinase, cellobiose kinase
   ATP + cellobiose -> 6-Phospho-beta-D-glucosyl-(1,4)-D-glucose + ADP + H+  (cytosol)
   Genes: BC56_RS18475 or WP_001116570.1
   MetaNetX MNXR26477

8. glycogen synthase (ADPGlc), EC 2.4.1.21
   ADP alpha-D-glucoside(2-) -> ADP + Glycogen + H+  (cytosol)
   Genes: BC56_RS06490
   MetaNetX MNXR80378

9. glycogen phosphorylase
   Glycogen + phosphate -> D-Glucose 1-phosphate  (cytosol)
   Genes: BC56_RS06560 or (WP_000081903.1 or BC56_RS06495 or WP_000993447.1)
   MetaNetX MNXR93939

10. D Glucose 1 phosphate D glucose 1 phosphate 6 phosphotransferase irreversible
   2 D-Glucose 1-phosphate + H+ -> Alpha-D-Glucose 1,6-bisphosphate + D-glucose  (cytosol)
   Genes: WP_001301733.1

11. Maltodextrin phosphorylase (maltopentaose), EC 2.4.1.1
   maltopentaose + phosphate <-> D-Glucose 1-phosphate + Maltotetraose  (cytosol)
   Genes: BC56_RS06560
   MetaNetX MNXR83380

12. Maltodextrin phosphorylase (maltohexaose), EC 2.4.1.1
   Maltohexaose + phosphate <-> D-Glucose 1-phosphate + maltopentaose  (cytosol)
   Genes: BC56_RS06560
   MetaNetX MNXR39735

13. Maltodextrin phosphorylase (maltoheptaose), EC 2.4.1.1
   maltoheptaose + phosphate <-> D-Glucose 1-phosphate + Maltohexaose  (cytosol)
   Genes: BC56_RS06560
   MetaNetX MNXR39736

14. Amylomaltase (maltohexaose), EC 2.4.1.25
   Maltose + Maltohexaose -> D-glucose + maltoheptaose  (cytosol)
   Genes: BC56_RS06565
   MetaNetX MNXR94166

15. Amylomaltase (maltopentaose), EC 2.4.1.25
   Maltose + maltopentaose -> D-glucose + Maltohexaose  (cytosol)
   Genes: BC56_RS06565
   MetaNetX MNXR94165

16. Amylomaltase (maltotetraose), EC 2.4.1.25
   Maltose + Maltotetraose -> D-glucose + maltopentaose  (cytosol)
   Genes: BC56_RS06565
   MetaNetX MNXR94164

17. maltose-6-phosphate hydrolase, EC 3.2.1.122
   H2O + Maltose 6-phosphate -> D-Glucose 6-phosphate + D-glucose  (cytosol)
   Genes: BC56_RS04890
   MetaNetX MNXR93691

18. alpha,alpha-trehalose-phosphate synthase (UDP-forming), EC 2.4.1.15
   D-Glucose 6-phosphate + UDPglucose -> H+ + alpha,alpha-Trehalose 6-phosphate + UDP  (cytosol)
   Genes: BC56_RS13790
   MetaNetX MNXR69996

19. trehalose-6-phosphate hydrolase, EC 3.2.1.93
   H2O + alpha,alpha-Trehalose 6-phosphate -> D-Glucose 6-phosphate + D-glucose  (cytosol)
   Genes: BC56_RS02405
   MetaNetX MNXR93690

20. trehalose-phosphatase, EC 3.1.3.12
   H2O + alpha,alpha-Trehalose 6-phosphate -> phosphate + Trehalose  (cytosol)
   Genes: BC56_RS13785
   MetaNetX MNXR5121

21. maltose trehalose isomerase, EC 5.4.99.16
   Trehalose <-> Maltose  (cytosol)
   Genes: WP_000064252.1 or BC56_RS08650
   MetaNetX MNXR3648

22. Amylomaltase (maltotriose), EC 2.4.1.25
   Maltose + maltotriose -> D-glucose + Maltotetraose  (cytosol)
   Genes: BC56_RS06565
   MetaNetX MNXR94163

23. Alpha-Glucosidase, EC 3.2.1.20
   H2O + Maltose -> 2 D-glucose  (cytosol)
   Genes: (WP_000380861.1 or WP_000695517.1) or BC56_RS23300
   KEGG R00028; MetaNetX MNXR101350

24. maltose O-acetyltransferase, EC 2.3.1.79
   Acetyl-CoA + Maltose <-> Acetyl-maltose + CoA  (cytosol)
   Genes: WP_000102553.1 or BC56_RS23015
   MetaNetX MNXR3392

25. Alpha, Alpha-Trehalase, EC 3.2.1.28
   H2O + Trehalose -> 2 D-glucose  (cytosol)
   Genes: WP_000934216.1 or BC56_RS05885
   KEGG R06103; MetaNetX MNXR95163

26. UDPglucose Pyrophosphohydrolase, EC 3.6.1.45, 3.6.1.8, 3.6.1.9
   H2O + UDPglucose -> D-Glucose 1-phosphate + 2 H+ + UMP  (cytosol)
   Genes: BC56_RS22910
   KEGG R00287; MetaNetX MNXR105070

Genes: BC56_RS06565, WP_000871478.1, BC56_RS18475, WP_001116570.1, WP_001301733.1, BC56_RS06560, WP_000081903.1, BC56_RS06495, WP_000993447.1, BC56_RS06490, WP_000380861.1, WP_000695517.1, BC56_RS23300, BC56_RS04890, WP_000102553.1, BC56_RS23015, BC56_RS15900, WP_000064252.1, BC56_RS08650, BC56_RS20065, WP_001301736.1, BC56_RS02405, BC56_RS13785, BC56_RS13790, WP_000934216.1, BC56_RS05885, BC56_RS22910